Fatty acid biosynthesis in an organism or community that the file does not name
Subsystem of bin38.mdl (vicru93/Community-scale-metabolic-modelling-in-AD), a genome-scale metabolic model of an organism or community that the file does not name. It holds 34 reactions and 28 genes.
The model file names no subsystems; reactions are grouped by the subsystem or pathway that their identifiers have in BiGG, VMH, KEGG or MetaCyc, so a group may be only a fragment of its pathway.

1. (3R)-3-Hydroxybutanoyl-[acyl-carrier-protein] hydro-lyase, EC 4.2.1.61, 4.2.1.59, 2.3.1.86, 4.2.1.58, 2.3.1.85
   (R)-3-Hydroxyoctanoyl-[acyl-carrier protein] <-> H2O + (2E)-Octenoyl-[acp]  (cytosol)
   Genes: bin38_IDBA_re-assembly_contigs.fa_assembly.RAST.CDS.2228_mRNA and bin38_IDBA_re-assembly_contigs.fa_assembly.RAST.CDS.2228

2. Octanoyl-[acyl-carrier protein]:malonyl-CoA C-acyltransferase(decarboxylating, oxoacyl- and enoyl-reducing), EC 1.3.1.9, 2.3.1.86
   NADH + H+ + (2E)-Octenoyl-[acp] -> NAD + Octanoyl-ACP  (cytosol)

3. Octanoyl-[acyl-carrier protein]:malonyl-[acyl-carrier-protein] C-acyltransferase (decarboxylating), EC 2.3.1.179, 2.3.1.86, 2.3.1.180, 2.3.1.85, 2.3.1.41
   Octanoyl-ACP + Malonyl-acyl-carrierprotein- -> CO2 + 3-oxodecanoyl-acp + ACP  (cytosol)
   Genes: (bin38_IDBA_re-assembly_contigs.fa_assembly.RAST.CDS.1411 and bin38_IDBA_re-assembly_contigs.fa_assembly.RAST.CDS.1411_mRNA) or (bin38_IDBA_re-assembly_contigs.fa_assembly.RAST.CDS.1415_mRNA and bin38_IDBA_re-assembly_contigs.fa_assembly.RAST.CDS.238 and bin38_IDBA_re-assembly_contigs.fa_assembly.RAST.CDS.1415 and bin38_IDBA_re-assembly_contigs.fa_assembly.RAST.CDS.238_mRNA)

4. (3R)-3-Hydroxydecanoyl-[acyl-carrier-protein]:NADP+ oxidoreductase, EC 1.1.1.100, 2.3.1.85, 2.3.1.86
   NADP + (R)-3-Hydroxydecanoyl-[acyl-carrier protein] <-> NADPH + H+ + 3-oxodecanoyl-acp  (cytosol)
   Genes: bin38_IDBA_re-assembly_contigs.fa_assembly.RAST.CDS.1413

5. [Acyl-carrier-protein] acetyltransferase
   CoA + H+ + hexadecanoyl-acp <-> Palmitoyl-CoA + ACP  (cytosol)
   Genes: bin38_IDBA_re-assembly_contigs.fa_assembly.RAST.CDS.1412 and bin38_IDBA_re-assembly_contigs.fa_assembly.RAST.CDS.1412_mRNA

6. Malonyl-CoA:[acyl-carrier-protein] S-malonyltransferase, EC 2.3.1.39, 2.3.1.86, 2.3.1.85
   H+ + Malonyl-CoA + ACP <-> CoA + Malonyl-acyl-carrierprotein-  (cytosol)
   Genes: bin38_IDBA_re-assembly_contigs.fa_assembly.RAST.CDS.1414_mRNA and bin38_IDBA_re-assembly_contigs.fa_assembly.RAST.CDS.1412 and bin38_IDBA_re-assembly_contigs.fa_assembly.RAST.CDS.1414 and bin38_IDBA_re-assembly_contigs.fa_assembly.RAST.CDS.1412_mRNA

7. butyryl-[acyl-carrier protein]:malonyl-[acyl-carrier-protein] C-acyltransferase (decarboxylating), EC 2.3.1.179, 2.3.1.86, 2.3.1.180, 2.3.1.85, 2.3.1.41
   Butyryl-ACP + Malonyl-acyl-carrierprotein- -> CO2 + 3-Oxohexanoyl-[acp] + ACP  (cytosol)
   Genes: (bin38_IDBA_re-assembly_contigs.fa_assembly.RAST.CDS.1411 and bin38_IDBA_re-assembly_contigs.fa_assembly.RAST.CDS.1411_mRNA) or (bin38_IDBA_re-assembly_contigs.fa_assembly.RAST.CDS.1415_mRNA and bin38_IDBA_re-assembly_contigs.fa_assembly.RAST.CDS.238 and bin38_IDBA_re-assembly_contigs.fa_assembly.RAST.CDS.1415 and bin38_IDBA_re-assembly_contigs.fa_assembly.RAST.CDS.238_mRNA)

8. (3R)-3-Hydroxyhexanoyl-[acyl-carrier-protein]:NADP+ oxidoreductase, EC 1.1.1.100, 2.3.1.85, 2.3.1.86
   NADP + D-3-Hydroxyhexanoyl-[acp] <-> NADPH + 3-Oxohexanoyl-[acp]  (cytosol)
   Genes: bin38_IDBA_re-assembly_contigs.fa_assembly.RAST.CDS.1413

9. acetyl-CoA:[acyl-carrier-protein] S-acetyltransferase, EC 2.3.1.179, 2.3.1.86, 2.3.1.180, 2.3.1.85, 2.3.1.38
   Acetyl-CoA + ACP <-> CoA + Acetyl-ACP  (cytosol)
   Genes: bin38_IDBA_re-assembly_contigs.fa_assembly.RAST.CDS.1414_mRNA and bin38_IDBA_re-assembly_contigs.fa_assembly.RAST.CDS.1414

10. Acyl-[acyl-carrier-protein]:malonyl-[acyl-carrier-protein] C-acyltransferase (decarboxylating), EC 2.3.1.179, 2.3.1.86, 2.3.1.180, 2.3.1.85, 2.3.1.41
   Malonyl-acyl-carrierprotein- + Acetyl-ACP -> CO2 + Acetoacetyl-ACP + ACP  (cytosol)
   Genes: (bin38_IDBA_re-assembly_contigs.fa_assembly.RAST.CDS.1411 and bin38_IDBA_re-assembly_contigs.fa_assembly.RAST.CDS.1411_mRNA) or (bin38_IDBA_re-assembly_contigs.fa_assembly.RAST.CDS.1415_mRNA and bin38_IDBA_re-assembly_contigs.fa_assembly.RAST.CDS.238 and bin38_IDBA_re-assembly_contigs.fa_assembly.RAST.CDS.1415 and bin38_IDBA_re-assembly_contigs.fa_assembly.RAST.CDS.238_mRNA)

11. (3R)-3-Hydroxybutanoyl-[acyl-carrier protein]:NADP+ oxidoreductase, EC 1.1.1.100, 2.3.1.85, 2.3.1.86
   NADP + (R)-3-Hydroxybutanoyl-[acyl-carrier protein] <-> NADPH + Acetoacetyl-ACP  (cytosol)
   Genes: bin38_IDBA_re-assembly_contigs.fa_assembly.RAST.CDS.1413

12. hexanoyl-[acyl-carrier protein]:malonyl-[acyl-carrier-protein] C-acyltransferase (decarboxylating), EC 2.3.1.179, 2.3.1.86, 2.3.1.180, 2.3.1.85, 2.3.1.41
   H+ + Hexanoyl-ACP + Malonyl-acyl-carrierprotein- -> CO2 + 3-oxooctanoyl-acp + ACP  (cytosol)
   Genes: (bin38_IDBA_re-assembly_contigs.fa_assembly.RAST.CDS.1411 and bin38_IDBA_re-assembly_contigs.fa_assembly.RAST.CDS.1411_mRNA) or (bin38_IDBA_re-assembly_contigs.fa_assembly.RAST.CDS.1415_mRNA and bin38_IDBA_re-assembly_contigs.fa_assembly.RAST.CDS.238 and bin38_IDBA_re-assembly_contigs.fa_assembly.RAST.CDS.1415 and bin38_IDBA_re-assembly_contigs.fa_assembly.RAST.CDS.238_mRNA)

13. (3R)-3-Hydroxyoctanoyl-[acyl-carrier-protein]:NADP+ oxidoreductase, EC 1.1.1.100, 2.3.1.85, 2.3.1.86
   NADP + (R)-3-Hydroxyoctanoyl-[acyl-carrier protein] <-> NADPH + H+ + 3-oxooctanoyl-acp  (cytosol)
   Genes: bin38_IDBA_re-assembly_contigs.fa_assembly.RAST.CDS.1413

14. FabH, EC 2.3.1.180
   Acetyl-CoA + Malonyl-acyl-carrierprotein- -> CoA + CO2 + Acetoacetyl-ACP  (cytosol)
   Genes: bin38_IDBA_re-assembly_contigs.fa_assembly.RAST.CDS.1411

15. Decanoyl-[acyl-carrier protein]:malonyl-[acyl-carrier-protein] C-acyltransferase (decarboxylating), EC 2.3.1.179, 2.3.1.86, 2.3.1.180, 2.3.1.85, 2.3.1.41
   Decanoyl-ACP + Malonyl-acyl-carrierprotein- -> CO2 + 3-oxododecanoyl-acp + ACP  (cytosol)
   Genes: (bin38_IDBA_re-assembly_contigs.fa_assembly.RAST.CDS.1411 and bin38_IDBA_re-assembly_contigs.fa_assembly.RAST.CDS.1411_mRNA) or (bin38_IDBA_re-assembly_contigs.fa_assembly.RAST.CDS.1415_mRNA and bin38_IDBA_re-assembly_contigs.fa_assembly.RAST.CDS.238 and bin38_IDBA_re-assembly_contigs.fa_assembly.RAST.CDS.1415 and bin38_IDBA_re-assembly_contigs.fa_assembly.RAST.CDS.238_mRNA)

16. (3R)-3-Hydroxydodecanoyl-[acyl-carrier-protein]:NADP+ oxidoreductase, EC 1.1.1.100, 2.3.1.85, 2.3.1.86
   NADP + D-3-Hydroxydodecanoyl-[acp] <-> NADPH + 3-oxododecanoyl-acp  (cytosol)
   Genes: bin38_IDBA_re-assembly_contigs.fa_assembly.RAST.CDS.1413

17. dodecanoyl-[acyl-carrier-protein]:malonyl-[acyl-carrier-protein] C-acyltransferase (decarboxylating), EC 2.3.1.179, 2.3.1.86, 2.3.1.180, 2.3.1.85, 2.3.1.41
   Dodecanoyl-ACP + Malonyl-acyl-carrierprotein- -> CO2 + 3-oxotetradecanoyl-acp + ACP  (cytosol)
   Genes: (bin38_IDBA_re-assembly_contigs.fa_assembly.RAST.CDS.1411 and bin38_IDBA_re-assembly_contigs.fa_assembly.RAST.CDS.1411_mRNA) or (bin38_IDBA_re-assembly_contigs.fa_assembly.RAST.CDS.1415_mRNA and bin38_IDBA_re-assembly_contigs.fa_assembly.RAST.CDS.238 and bin38_IDBA_re-assembly_contigs.fa_assembly.RAST.CDS.1415 and bin38_IDBA_re-assembly_contigs.fa_assembly.RAST.CDS.238_mRNA)

18. (3R)-3-Hydroxytetradecanoyl-[acyl-carrier-protein]:NADP+ oxidoreductase, EC 1.1.1.100, 2.3.1.85, 2.3.1.86
   NADP + HMA <-> NADPH + 3-oxotetradecanoyl-acp  (cytosol)
   Genes: bin38_IDBA_re-assembly_contigs.fa_assembly.RAST.CDS.1413

19. Tetradecanoyl-[acyl-carrier protein]:malonyl-[acyl-carrier-protein] C-acyltransferase (decarboxylating), EC 2.3.1.179, 2.3.1.86, 2.3.1.180, 2.3.1.85, 2.3.1.41
   Myristoyl-ACP + Malonyl-acyl-carrierprotein- -> CO2 + 3-oxohexadecanoyl-acp + ACP  (cytosol)
   Genes: (bin38_IDBA_re-assembly_contigs.fa_assembly.RAST.CDS.1411 and bin38_IDBA_re-assembly_contigs.fa_assembly.RAST.CDS.1411_mRNA) or (bin38_IDBA_re-assembly_contigs.fa_assembly.RAST.CDS.1415_mRNA and bin38_IDBA_re-assembly_contigs.fa_assembly.RAST.CDS.238 and bin38_IDBA_re-assembly_contigs.fa_assembly.RAST.CDS.1415 and bin38_IDBA_re-assembly_contigs.fa_assembly.RAST.CDS.238_mRNA)

20. (3R)-3-Hydroxypalmitoyl-[acyl-carrier-protein]:NADP+ oxidoreductase, EC 1.1.1.100, 2.3.1.85, 2.3.1.86
   NADP + R-3-hydroxypalmitoyl-acyl-carrierprotein- <-> NADPH + 3-oxohexadecanoyl-acp  (cytosol)
   Genes: bin38_IDBA_re-assembly_contigs.fa_assembly.RAST.CDS.1413

21. biotin-carboxyl-carrier-protein:carbon-dioxide ligase (ADP-forming), EC 6.3.4.14
   ATP + H2CO3 + Holo-[carboxylase] -> ADP + Phosphate + H+ + Carboxybiotin-carboxyl-carrier protein  (cytosol)
   Genes: bin38_IDBA_re-assembly_contigs.fa_assembly.RAST.CDS.606 and bin38_IDBA_re-assembly_contigs.fa_assembly.RAST.CDS.1378_mRNA and bin38_IDBA_re-assembly_contigs.fa_assembly.RAST.CDS.1378 and bin38_IDBA_re-assembly_contigs.fa_assembly.RAST.CDS.1379_mRNA and bin38_IDBA_re-assembly_contigs.fa_assembly.RAST.CDS.1379

22. (3R)-3-Hydroxybutanoyl-[acyl-carrier-protein] hydro-lyase, EC 4.2.1.58
   (R)-3-Hydroxybutanoyl-[acyl-carrier protein] <-> H2O + But-2-enoyl-[acyl-carrier protein]  (cytosol)
   Genes: bin38_IDBA_re-assembly_contigs.fa_assembly.RAST.CDS.2228_mRNA and bin38_IDBA_re-assembly_contigs.fa_assembly.RAST.CDS.2228

23. Butyryl-[acyl-carrier protein]:malonyl-CoA C-acyltransferase(decarboxylating, oxoacyl- and enoyl-reducing), EC 1.3.1.9, 2.3.1.86
   NADH + 2 H+ + But-2-enoyl-[acyl-carrier protein] -> NAD + Butyryl-ACP  (cytosol)

24. (3R)-3-Hydroxypalmitoyl-[acyl-carrier-protein] hydro-lyase, EC 4.2.1.59, 2.3.1.86, 4.2.1.61, 2.3.1.85
   HMA <-> H2O + (2E)-Tetradecenoyl-[acp]  (cytosol)
   Genes: bin38_IDBA_re-assembly_contigs.fa_assembly.RAST.CDS.2228_mRNA and bin38_IDBA_re-assembly_contigs.fa_assembly.RAST.CDS.2228

25. fatty-acid--CoA ligase (hexadecenoate), peroxisomal
   ATP + CoA + hexadecenoate -> PPi + AMP + Hexadecenoyl-CoA  (cytosol)
   Genes: bin38_IDBA_re-assembly_contigs.fa_assembly.RAST.CDS.2004_mRNA and bin38_IDBA_re-assembly_contigs.fa_assembly.RAST.CDS.2082 and bin38_IDBA_re-assembly_contigs.fa_assembly.RAST.CDS.1962_mRNA and bin38_IDBA_re-assembly_contigs.fa_assembly.RAST.CDS.2082_mRNA and bin38_IDBA_re-assembly_contigs.fa_assembly.RAST.CDS.2004 and bin38_IDBA_re-assembly_contigs.fa_assembly.RAST.CDS.1962

26. (3R)-3-Hydroxybutanoyl-[acyl-carrier-protein] hydro-lyase, EC 4.2.1.59, 2.3.1.86, 2.3.1.85, 4.2.1.58
   D-3-Hydroxyhexanoyl-[acp] <-> H2O + (2E)-Hexenoyl-[acp]  (cytosol)
   Genes: bin38_IDBA_re-assembly_contigs.fa_assembly.RAST.CDS.2228_mRNA and bin38_IDBA_re-assembly_contigs.fa_assembly.RAST.CDS.2228

27. Hexanoyl-[acyl-carrier protein]:oxoacyl- and enoyl-reducing and thioester-hydrolysing), EC 1.3.1.39, 1.3.1.10, 2.3.1.85
   NADPH + H+ + (2E)-Hexenoyl-[acp] -> NADP + Hexanoyl-ACP  (cytosol)

28. Palmitate:CoA ligase (AMP-forming), EC 6.2.1.3
   ATP + CoA + Palmitate -> PPi + AMP + H+ + Palmitoyl-CoA  (cytosol)
   Genes: bin38_IDBA_re-assembly_contigs.fa_assembly.RAST.CDS.2004_mRNA and bin38_IDBA_re-assembly_contigs.fa_assembly.RAST.CDS.2082 and bin38_IDBA_re-assembly_contigs.fa_assembly.RAST.CDS.1962_mRNA and bin38_IDBA_re-assembly_contigs.fa_assembly.RAST.CDS.2082_mRNA and bin38_IDBA_re-assembly_contigs.fa_assembly.RAST.CDS.2004 and bin38_IDBA_re-assembly_contigs.fa_assembly.RAST.CDS.1962

29. (3R)-3-Hydroxybutanoyl-[acyl-carrier-protein] hydro-lyase, EC 4.2.1.61, 4.2.1.60, 4.2.1.59, 2.3.1.86, 4.2.1.58, 2.3.1.85
   D-3-Hydroxydodecanoyl-[acp] <-> H2O + (2E)-Dodecenoyl-[acp]  (cytosol)
   Genes: bin38_IDBA_re-assembly_contigs.fa_assembly.RAST.CDS.2228_mRNA and bin38_IDBA_re-assembly_contigs.fa_assembly.RAST.CDS.2228

30. Dodecanoyl-[acyl-carrier protein]:malonyl-CoA C-acyltransferase(decarboxylating, oxoacyl- and enoyl-reducing), EC 1.3.1.9, 2.3.1.86
   NADH + 2 H+ + (2E)-Dodecenoyl-[acp] -> NAD + Dodecanoyl-ACP  (cytosol)

31. Acetyl-CoA:carbon-dioxide ligase (ADP-forming), EC 6.4.1.2
   ATP + Acetyl-CoA + H2CO3 -> ADP + Phosphate + H+ + Malonyl-CoA  (cytosol)
   Genes: (bin38_IDBA_re-assembly_contigs.fa_assembly.RAST.CDS.1110_mRNA and bin38_IDBA_re-assembly_contigs.fa_assembly.RAST.CDS.1110) or (bin38_IDBA_re-assembly_contigs.fa_assembly.RAST.CDS.1263_mRNA and bin38_IDBA_re-assembly_contigs.fa_assembly.RAST.CDS.1263)

32. (3R)-3-Hydroxypalmitoyl-[acyl-carrier-protein] hydro-lyase, EC 2.3.1.86, 4.2.1.61, 2.3.1.85
   R-3-hydroxypalmitoyl-acyl-carrierprotein- <-> H2O + (2E)-Hexadecenoyl-[acp]  (cytosol)
   Genes: bin38_IDBA_re-assembly_contigs.fa_assembly.RAST.CDS.2228_mRNA and bin38_IDBA_re-assembly_contigs.fa_assembly.RAST.CDS.2228

33. (3R)-3-Hydroxybutanoyl-[acyl-carrier-protein] hydro-lyase, EC 4.2.1.61, 4.2.1.60, 2.3.1.86, 4.2.1.58, 2.3.1.85
   (R)-3-Hydroxydecanoyl-[acyl-carrier protein] <-> H2O + H+ + (2E)-Decenoyl-[acp]  (cytosol)
   Genes: bin38_IDBA_re-assembly_contigs.fa_assembly.RAST.CDS.2228_mRNA and bin38_IDBA_re-assembly_contigs.fa_assembly.RAST.CDS.2228

34. Decanoyl-[acyl-carrier protein]:malonyl-CoA C-acyltransferase(decarboxylating, oxoacyl- and enoyl-reducing), EC 1.3.1.9, 2.3.1.86
   NADH + 2 H+ + (2E)-Decenoyl-[acp] -> NAD + Decanoyl-ACP  (cytosol)

Genes: bin38_IDBA_re-assembly_contigs.fa_assembly.RAST.CDS.2228_mRNA, bin38_IDBA_re-assembly_contigs.fa_assembly.RAST.CDS.2228, bin38_IDBA_re-assembly_contigs.fa_assembly.RAST.CDS.1411, bin38_IDBA_re-assembly_contigs.fa_assembly.RAST.CDS.1411_mRNA, bin38_IDBA_re-assembly_contigs.fa_assembly.RAST.CDS.1415_mRNA, bin38_IDBA_re-assembly_contigs.fa_assembly.RAST.CDS.238, bin38_IDBA_re-assembly_contigs.fa_assembly.RAST.CDS.1415, bin38_IDBA_re-assembly_contigs.fa_assembly.RAST.CDS.238_mRNA, bin38_IDBA_re-assembly_contigs.fa_assembly.RAST.CDS.606, bin38_IDBA_re-assembly_contigs.fa_assembly.RAST.CDS.1378_mRNA, bin38_IDBA_re-assembly_contigs.fa_assembly.RAST.CDS.1378, bin38_IDBA_re-assembly_contigs.fa_assembly.RAST.CDS.1379_mRNA, bin38_IDBA_re-assembly_contigs.fa_assembly.RAST.CDS.1379, bin38_IDBA_re-assembly_contigs.fa_assembly.RAST.CDS.1412, bin38_IDBA_re-assembly_contigs.fa_assembly.RAST.CDS.1412_mRNA, bin38_IDBA_re-assembly_contigs.fa_assembly.RAST.CDS.1413, bin38_IDBA_re-assembly_contigs.fa_assembly.RAST.CDS.1414_mRNA, bin38_IDBA_re-assembly_contigs.fa_assembly.RAST.CDS.1414, bin38_IDBA_re-assembly_contigs.fa_assembly.RAST.CDS.2004_mRNA, bin38_IDBA_re-assembly_contigs.fa_assembly.RAST.CDS.2082, bin38_IDBA_re-assembly_contigs.fa_assembly.RAST.CDS.1962_mRNA, bin38_IDBA_re-assembly_contigs.fa_assembly.RAST.CDS.2082_mRNA, bin38_IDBA_re-assembly_contigs.fa_assembly.RAST.CDS.2004, bin38_IDBA_re-assembly_contigs.fa_assembly.RAST.CDS.1962, bin38_IDBA_re-assembly_contigs.fa_assembly.RAST.CDS.1110_mRNA, bin38_IDBA_re-assembly_contigs.fa_assembly.RAST.CDS.1110, bin38_IDBA_re-assembly_contigs.fa_assembly.RAST.CDS.1263_mRNA, bin38_IDBA_re-assembly_contigs.fa_assembly.RAST.CDS.1263